One subsystem of Path2Models BMID000000141586, a genome-scale metabolic model of Acetobacter pasteurianus IFO 3283-07: 1 reaction and 1 gene.
The model assigns no subsystems; reactions are grouped by the KEGG pathway of their KEGG reaction, so a group may be only a fragment of its pathway. Arrows are two-way because the pipeline did not curate directions.

1. (1S,2R)-1-C-(indol-3-yl)glycerol 3-phosphate D-glyceraldehyde-3-phosphate-lyase, EC 4.1.2.8, 4.2.1.20
   indole + D-glyceraldehyde 3-phosphate <-> (1S,2R)-1-C-(indol-3-yl)glycerol 3-phosphate(2-)  (intracellular)
   Genes: APA07_03120

Subsystem: Benzoxazinoid biosynthesis